Pathway: Biosynthesis of cofactors - Photorhabdus akhurstii (part 2 of 2)
KEGG pathway pakh01240
Organism: Photorhabdus akhurstii (Prokaryotes > Bacteria > Enterobacteria > Photorhabdus)
Projected from a reference pathway through KEGG orthologs, so not all of it need apply to this organism.

De novo pyrimidine biosynthesis, glutamine (+ PRPP) => UMP (module M00051, complete in this genome)
Step 2: Carbamoyl phosphate => N-Carbamoyl-L-aspartate. Carbamoyl phosphate + L-Aspartate <=> Orthophosphate + N-Carbamoyl-L-aspartate (R01397, EC 2.1.3.2). Catalysed by aspartate carbamoyltransferase catalytic subunit: B0X70_22645; aspartate carbamoyltransferase regulatory subunit: B0X70_22655.
Step 3: N-Carbamoyl-L-aspartate => (S)-Dihydroorotate. (S)-Dihydroorotate + H2O <=> N-Carbamoyl-L-aspartate (R01993, EC 3.5.2.3). Catalysed by dihydroorotase: B0X70_09480.
Step 4: (S)-Dihydroorotate => Orotate. (S)-Dihydroorotate + Quinone <=> Orotate + Hydroquinone (R01868, EC 1.3.5.2). Catalysed by dihydroorotate dehydrogenase: B0X70_09000.
Step 5: Orotate + 5-Phospho-alpha-D-ribose 1-diphosphate => Orotidine 5'-phosphate. Orotidine 5'-phosphate + Diphosphate <=> Orotate + 5-Phospho-alpha-D-ribose 1-diphosphate (R01870, EC 2.4.2.10). Catalysed by orotate phosphoribosyltransferase: B0X70_24890.
Step 6: Orotidine 5'-phosphate => UMP. Orotidine 5'-phosphate <=> UMP + CO2 (R00965, EC 4.1.1.23). Catalysed by orotidine-5'-phosphate decarboxylase: B0X70_12365.

Pyrimidine ribonucleotide biosynthesis, UMP => UDP/UTP,CDP/CTP (module M00052, complete in this genome)
Step 1: UMP <=> UDP. ATP + UMP <=> ADP + UDP (R00158, EC 2.7.4.22). Catalysed by uridylate kinase: B0X70_03855.
Step 2: UDP <=> UTP. ATP + UDP <=> ADP + UTP (R00156, EC 2.7.4.6). Catalysed by nucleoside-diphosphate kinase: B0X70_06975.
Step 3: UTP => CTP. ATP + UTP + Ammonia <=> ADP + Orthophosphate + CTP (R00571, EC 6.3.4.2). Catalysed by CTP synthase: pyrG (B0X70_04960). Alternatively: ATP + UTP + L-Glutamine + H2O <=> ADP + Orthophosphate + CTP + L-Glutamate (R00573, EC 6.3.4.2). Catalysed by CTP synthase: pyrG.
Step 4: CTP <=> CDP. ATP + CDP <=> ADP + CTP (R00570, EC 2.7.4.6). Catalysed by nucleoside-diphosphate kinase: B0X70_06975.

NAD biosynthesis, aspartate => quinolinate => NAD (module M00115, complete in this genome)
Step 1: L-Aspartate => Iminoaspartate. L-Aspartate + Oxygen <=> Iminoaspartate + Hydrogen peroxide (R00481, EC 1.4.3.16). Catalysed by L-aspartate oxidase: B0X70_17225.
Step 2: Iminoaspartate => Quinolinate. Quinolinate + 2 H2O + Orthophosphate <=> Iminoaspartate + Glycerone phosphate (R04292, EC 2.5.1.72). Catalysed by quinolinate synthase: B0X70_07645.
Step 3: Quinolinate => Nicotinate D-ribonucleotide. Nicotinate D-ribonucleotide + Diphosphate + CO2 <=> Quinolinate + 5-Phospho-alpha-D-ribose 1-diphosphate (R03348, EC 2.4.2.19). Catalysed by nicotinate-nucleotide pyrophosphorylase (carboxylating): B0X70_18325.
Step 4: Nicotinate D-ribonucleotide => Deamino-NAD+. ATP + Nicotinate D-ribonucleotide <=> Diphosphate + Deamino-NAD+ (R03005, EC 2.7.7.18). Catalysed by nicotinate-nucleotide adenylyltransferase: B0X70_06620.
Step 5: Deamino-NAD+ => NAD+. ATP + Deamino-NAD+ + L-Glutamine + H2O <=> AMP + Diphosphate + NAD+ + L-Glutamate (R00257, EC 6.3.5.1). Catalysed by NAD+ synthase (glutamine-hydrolysing): B0X70_17065.

Pantothenate biosynthesis, valine/L-aspartate => pantothenate (module M00119, complete in this genome)
Step 1: L-Valine <=> 3-Methyl-2-oxobutanoic acid. L-Valine + 2-Oxoglutarate <=> 3-Methyl-2-oxobutanoic acid + L-Glutamate (R01214, EC 2.6.1.42). Catalysed by branched-chain amino acid aminotransferase: B0X70_07390, B0X70_15565, B0X70_23670.
Step 2: 3-Methyl-2-oxobutanoic acid => 2-Dehydropantoate. 5,10-Methylenetetrahydrofolate + 3-Methyl-2-oxobutanoic acid + H2O <=> Tetrahydrofolate + 2-Dehydropantoate (R01226, EC 2.1.2.11). Catalysed by 3-methyl-2-oxobutanoate hydroxymethyltransferase: B0X70_04715.
Step 3: 2-Dehydropantoate => (R)-Pantoate. (R)-Pantoate + NADP+ <=> 2-Dehydropantoate + NADPH + H+ (R02472, EC 1.1.1.169). Catalysed by 2-dehydropantoate 2-reductase: B0X70_19335.
Step 4: New starting compound: L-Aspartate => beta-Alanine. L-Aspartate <=> beta-Alanine + CO2 (R00489, EC 4.1.1.11). Catalysed by aspartate 1-decarboxylase: B0X70_04705.
Step 5: (R)-Pantoate + beta-Alanine => Pantothenate. ATP + (R)-Pantoate + beta-Alanine <=> AMP + Diphosphate + Pantothenate (R02473, EC 6.3.2.1). Catalysed by pantoate--beta-alanine ligase: B0X70_04710.

Coenzyme A biosynthesis, pantothenate => CoA (module M00120, complete in this genome)
Step 1: Pantothenate => D-4'-Phosphopantothenate. ATP + Pantothenate <=> ADP + D-4'-Phosphopantothenate (R03018, EC 2.7.1.33). Catalysed by type I pantothenate kinase: B0X70_23970.
Step 2: D-4'-Phosphopantothenate => (R)-4'-Phosphopantothenoyl-L-cysteine. CTP + D-4'-Phosphopantothenate + L-Cysteine <=> CMP + Diphosphate + (R)-4'-Phosphopantothenoyl-L-cysteine (R04231, EC 6.3.2.5). Catalysed by phosphopantothenoylcysteine decarboxylase / phosphopantothenate---cysteine ligase: B0X70_24875.
Step 3: (R)-4'-Phosphopantothenoyl-L-cysteine => Pantetheine 4'-phosphate. (R)-4'-Phosphopantothenoyl-L-cysteine <=> Pantetheine 4'-phosphate + CO2 (R03269, EC 4.1.1.36). Catalysed by phosphopantothenoylcysteine decarboxylase / phosphopantothenate---cysteine ligase: B0X70_24875.
Step 4: Pantetheine 4'-phosphate => Dephospho-CoA. ATP + Pantetheine 4'-phosphate <=> Diphosphate + Dephospho-CoA (R03035, EC 2.7.7.3). Catalysed by pantetheine-phosphate adenylyltransferase: B0X70_24820.
Step 5: Dephospho-CoA => CoA. ATP + Dephospho-CoA <=> ADP + CoA (R00130, EC 2.7.1.24). Catalysed by dephospho-CoA kinase: B0X70_18345.

Biotin biosynthesis, pimeloyl-ACP/CoA => biotin (module M00123, complete in this genome)
Step 1: Pimeloyl-[acyl-carrier protein] => 8-Amino-7-oxononanoate. Pimeloyl-[acyl-carrier protein] + L-Alanine <=> 8-Amino-7-oxononanoate + Acyl-carrier protein + CO2 (R10124, EC 2.3.1.47). Catalysed by 8-amino-7-oxononanoate synthase: B0X70_07755.
Step 2: New starting compound: Pimeloyl-CoA => 8-Amino-7-oxononanoate. Pimeloyl-CoA + L-Alanine <=> 8-Amino-7-oxononanoate + CoA + CO2 (R03210, EC 2.3.1.47). Catalysed by 8-amino-7-oxononanoate synthase: B0X70_07755.
Step 3: 8-Amino-7-oxononanoate => 7,8-Diaminononanoate. S-Adenosyl-L-methionine + 8-Amino-7-oxononanoate <=> S-Adenosyl-4-methylthio-2-oxobutanoate + 7,8-Diaminononanoate (R03231, EC 2.6.1.62). Catalysed by adenosylmethionine---8-amino-7-oxononanoate aminotransferase: B0X70_07745.
Step 4: 7,8-Diaminononanoate => Dethiobiotin. ATP + 7,8-Diaminononanoate + CO2 <=> ADP + Orthophosphate + Dethiobiotin (R03182, EC 6.3.3.3). Catalysed by dethiobiotin synthetase: B0X70_07765, B0X70_11475.
Step 5: Dethiobiotin => Biotin. Dethiobiotin + Sulfur donor + 2 S-Adenosyl-L-methionine + 2 e- + 2 H+ <=> Biotin + 2 L-Methionine + 2 5'-Deoxyadenosine (R01078, EC 2.8.1.6). Catalysed by biotin synthase: B0X70_07750.

Molybdenum cofactor biosynthesis, GTP => molybdenum cofactor (module M00880, complete in this genome)
Step 1: GTP => (8S)-3',8-Cyclo-7,8-dihydroguanosine 5'-triphosphate. GTP + S-Adenosyl-L-methionine + Reduced acceptor <=> (8S)-3',8-Cyclo-7,8-dihydroguanosine 5'-triphosphate + 5'-Deoxyadenosine + L-Methionine + Acceptor (R09394, EC 4.1.99.22). Catalysed by GTP 3',8-cyclase: B0X70_07820.
Step 2: (8S)-3',8-Cyclo-7,8-dihydroguanosine 5'-triphosphate => Precursor Z. (8S)-3',8-Cyclo-7,8-dihydroguanosine 5'-triphosphate + H2O <=> Precursor Z + Diphosphate (R11372, EC 4.6.1.17). Catalysed by cyclic pyranopterin monophosphate synthase: B0X70_07825.
Step 3: Precursor Z => Molybdopterin. Precursor Z + 2 Thiocarboxy-[sulfur-carrier protein] <=> Molybdopterin + 2 Sulfur-carrier protein (R09395, EC 2.8.1.12). Catalysed by molybdopterin synthase catalytic subunit: moaE (B0X70_07835).
Step 4: Molybdopterin => Adenylated molybdopterin. ATP + Molybdopterin <=> Diphosphate + Adenylated molybdopterin (R09726, EC 2.7.7.75). Catalysed by molybdopterin adenylyltransferase: B0X70_03375.
Step 5: Adenylated molybdopterin => Molybdoenzyme molybdenum cofactor. Adenylated molybdopterin + Molybdate <=> Molybdoenzyme molybdenum cofactor + AMP + H2O (R09735, EC 2.10.1.1). Catalysed by molybdopterin molybdotransferase: B0X70_08010.

Adenine ribonucleotide biosynthesis, IMP => ADP,ATP (module M00049, complete in this genome)
Step 1: IMP => N6-(1,2-Dicarboxyethyl)-AMP. GTP + IMP + L-Aspartate <=> GDP + Orthophosphate + N6-(1,2-Dicarboxyethyl)-AMP (R01135, EC 6.3.4.4). Catalysed by adenylosuccinate synthase: B0X70_04395, B0X70_23060.
Step 2: N6-(1,2-Dicarboxyethyl)-AMP => AMP. N6-(1,2-Dicarboxyethyl)-AMP <=> Fumarate + AMP (R01083, EC 4.3.2.2). Catalysed by adenylosuccinate lyase: B0X70_14305.
Step 3: AMP => ADP. ATP + AMP <=> 2 ADP (R00127, EC 2.7.4.3). Catalysed by adenylate kinase: B0X70_19105.
Step 4: ADP => ATP. ATP + NDP <=> ADP + Nucleoside triphosphate (R00331, EC 2.7.4.6). Catalysed by nucleoside-diphosphate kinase: B0X70_06975.

Lipoic acid biosynthesis, plants and bacteria, octanoyl-ACP => dihydrolipoyl-E2/H (module M00881, complete in this genome)
Step 1: Octanoyl-[acp] => [Lipoyl-carrier protein E2]-N6-octanoyl-L-lysine. Octanoyl-[acp] + Lipoyl-carrier protein E2 <=> [Lipoyl-carrier protein E2]-N6-octanoyl-L-lysine + Acyl-carrier protein (R12427, EC 2.3.1.181). Catalysed by lipoyl(octanoyl) transferase: B0X70_06580.
Step 2: [Lipoyl-carrier protein E2]-N6-octanoyl-L-lysine => Enzyme N6-(dihydrolipoyl)lysine. [Lipoyl-carrier protein E2]-N6-octanoyl-L-lysine + [Fe-S] cluster scaffold protein carrying a [4Fe-4S]2+ cluster + 2 S-Adenosyl-L-methionine + 2 Reduced [2Fe-2S] ferredoxin + 8 H+ <=> Enzyme N6-(dihydrolipoyl)lysine + [Fe-S] cluster scaffold protein + 2 Hydrogen sulfide + 4 Fe2+ + 2 L-Methionine + 2 5'-Deoxyadenosine + 2 Oxidized [2Fe-2S] ferredoxin (R12423, EC 2.8.1.8). Catalysed by lipoyl synthase: B0X70_06575.
Step 3: From the substrate of step 1: Octanoyl-[acp] => [Glycine cleavage system H]-N6-octanoyl-L-lysine. Octanoyl-[acp] + Glycine cleavage system H <=> [Glycine cleavage system H]-N6-octanoyl-L-lysine + Acyl-carrier protein (R12428, EC 2.3.1.181). Catalysed by lipoyl(octanoyl) transferase: B0X70_06580.
Step 4: [Glycine cleavage system H]-N6-octanoyl-L-lysine => Dihydrolipoylprotein. [Glycine cleavage system H]-N6-octanoyl-L-lysine + [Fe-S] cluster scaffold protein carrying a [4Fe-4S]2+ cluster + 2 S-Adenosyl-L-methionine + 2 Reduced [2Fe-2S] ferredoxin + 8 H+ <=> Dihydrolipoylprotein + [Fe-S] cluster scaffold protein + 2 Hydrogen sulfide + 4 Fe2+ + 2 L-Methionine + 2 5'-Deoxyadenosine + 2 Oxidized [2Fe-2S] ferredoxin (R12424, EC 2.8.1.8). Catalysed by lipoyl synthase: B0X70_06575.

Glutathione biosynthesis, glutamate => glutathione (module M00118, complete in this genome)
Step 1: L-Glutamate => gamma-L-Glutamyl-L-cysteine. ATP + L-Glutamate + L-Cysteine <=> ADP + Orthophosphate + gamma-L-Glutamyl-L-cysteine (R00894, EC 6.3.2.2). Catalysed by glutamate---cysteine ligase: B0X70_06360.
Step 2: gamma-L-Glutamyl-L-cysteine => Glutathione. ATP + gamma-L-Glutamyl-L-cysteine + Glycine <=> ADP + Orthophosphate + Glutathione (R00497, EC 6.3.2.3). Catalysed by glutathione synthase: B0X70_05970.

Cobalamin biosynthesis, anaerobic, uroporphyrinogen III => sirohydrochlorin => cobyrinate a,c-diamide (module M00924, partly present)
Step 1: Uroporphyrinogen III => Precorrin 2. 2 S-Adenosyl-L-methionine + Uroporphyrinogen III <=> 2 S-Adenosyl-L-homocysteine + Precorrin 2 (R03194, EC 2.1.1.107). Catalysed by uroporphyrin-III C-methyltransferase: B0X70_15195; uroporphyrin-III C-methyltransferase: B0X70_23470.
Step 2: Precorrin 2 => Sirohydrochlorin. Reaction R03947. No gene is listed for this step.
Step 3: Sirohydrochlorin => Cobalt-sirohydrochlorin. Sirohydrochlorin + Cobalt ion <=> Cobalt-sirohydrochlorin + 2 H+ (R05807, EC 4.99.1.3). Catalysed by sirohydrochlorin cobaltochelatase: B0X70_15310.
Step 4: Cobalt-sirohydrochlorin => Cobalt-factor III. Cobalt-sirohydrochlorin + S-Adenosyl-L-methionine <=> Cobalt-factor III + S-Adenosyl-L-homocysteine (R05808, EC 2.1.1.151). Catalysed by precorrin-2/cobalt-factor-2 C20-methyltransferase: B0X70_15305.
Step 5: Cobalt-factor III => Cobalt-precorrin 4. S-Adenosyl-L-methionine + Cobalt-factor III + Reduced acceptor <=> S-Adenosyl-L-homocysteine + Cobalt-precorrin 4 + Acceptor (R11580, EC 2.1.1.272). Catalysed by precorrin-3B C17-methyltransferase / cobalt-factor III methyltransferase: B0X70_15320.
Step 6: Cobalt-precorrin 4 => Cobalt-precorrin 5A. Cobalt-precorrin 4 + S-Adenosyl-L-methionine <=> Cobalt-precorrin 5A + S-Adenosyl-L-homocysteine (R05810, EC 2.1.1.271). Catalysed by precorrin-4/cobalt-precorrin-4 C11-methyltransferase: B0X70_15330.
Step 7: Cobalt-precorrin 5A => Cobalt-precorrin 5B. Cobalt-precorrin 5A + H2O <=> Cobalt-precorrin 5B + Acetaldehyde (R07772, EC 3.7.1.12). Catalysed by cobalt-precorrin 5A hydrolase: B0X70_15325.
Step 8: Cobalt-precorrin 5B => Cobalt-precorrin 6. Cobalt-precorrin 5B + S-Adenosyl-L-methionine <=> Cobalt-precorrin 6 + S-Adenosyl-L-homocysteine (R07773, EC 2.1.1.195). Catalysed by cobalt-precorrin-5B (C1)-methyltransferase: cbiD (B0X70_15345).
Step 9: Cobalt-precorrin 6 => Cobalt-dihydro-precorrin 6. Cobalt-precorrin 6 + NADH + H+ <=> Cobalt-dihydro-precorrin 6 + NAD+ (R05812, EC 1.3.1.106). Catalysed by precorrin-6A/cobalt-precorrin-6A reductase: B0X70_15315.
Step 10: Cobalt-dihydro-precorrin 6 => Cobalt-precorrin 7. Cobalt-dihydro-precorrin 6 + S-Adenosyl-L-methionine <=> Cobalt-precorrin 7 + S-Adenosyl-L-homocysteine + CO2 (R07774, EC 2.1.1.196). Catalysed by cobalt-precorrin-6B (C15)-methyltransferase: B0X70_15335.
Step 11: Cobalt-precorrin 7 => Cobalt-precorrin 8. Cobalt-precorrin 7 + S-Adenosyl-L-methionine <=> Cobalt-precorrin 8 + S-Adenosyl-L-homocysteine (R07775, EC 2.1.1.289). Catalysed by cobalt-precorrin-7 (C5)-methyltransferase: B0X70_15340.
Step 12: Cobalt-precorrin 8 <=> Cobyrinate (R05814, EC 5.4.99.60). Catalysed by precorrin-8X/cobalt-precorrin-8 methylmutase: cbiC (B0X70_15350).
Step 13: Cobyrinate => Cob(II)yrinate a,c diamide. Cobyrinate + 2 L-Glutamine + 2 ATP + 2 H2O <=> Cob(II)yrinate a,c diamide + 2 L-Glutamate + 2 ADP + 2 Orthophosphate (R05815, EC 6.3.5.11). Catalysed by cobyrinic acid a,c-diamide synthase: B0X70_15360.

Cobalamin biosynthesis, aerobic, uroporphyrinogen III => precorrin 2 => cobyrinate a,c-diamide (module M00925, partly present)
Step 1: Uroporphyrinogen III => Precorrin 2. Reaction R03194 (B0X70_15195, B0X70_23470), as in step 1 of module M00924.
Step 2: Precorrin 2 => Precorrin 3A. S-Adenosyl-L-methionine + Precorrin 2 <=> S-Adenosyl-L-homocysteine + Precorrin 3A + H+ (R03948, EC 2.1.1.130). Catalysed by precorrin-2/cobalt-factor-2 C20-methyltransferase: B0X70_15305.
Step 3: Precorrin 3A => Precorrin 3B. Reaction R05217. No gene is listed for this step.
Step 4: Precorrin 3B => Precorrin 4. S-Adenosyl-L-methionine + Precorrin 3B <=> S-Adenosyl-L-homocysteine + Precorrin 4 (R05180, EC 2.1.1.131). Catalysed by precorrin-3B C17-methyltransferase / cobalt-factor III methyltransferase: B0X70_15320.
Step 5: Precorrin 4 => Precorrin 5. S-Adenosyl-L-methionine + Precorrin 4 <=> S-Adenosyl-L-homocysteine + Precorrin 5 (R05181, EC 2.1.1.133). Catalysed by precorrin-4/cobalt-precorrin-4 C11-methyltransferase: B0X70_15330.
Step 6: Precorrin 5 => Precorrin 6X. Reaction R05219. No gene is listed for this step.
Step 7: Precorrin 6X => Precorrin 6Y. Precorrin 6Y + NADP+ <=> Precorrin 6X + NADPH + H+ (R05150, EC 1.3.1.54). Catalysed by precorrin-6A/cobalt-precorrin-6A reductase: B0X70_15315.
Step 8: Precorrin 6Y => Precorrin 8X. Reaction R05149. No gene is listed for this step.
Step 9: Precorrin 8X <=> Hydrogenobyrinate (R05177, EC 5.4.99.61). Catalysed by precorrin-8X/cobalt-precorrin-8 methylmutase: cbiC.
Step 10: Hydrogenobyrinate => Hydrogenobyrinate a,c diamide. Hydrogenobyrinate + 2 L-Glutamine + 2 ATP + 2 H2O <=> Hydrogenobyrinate a,c diamide + 2 Orthophosphate + 2 L-Glutamate + 2 ADP (R05224, EC 6.3.5.9). Catalysed by cobyrinic acid a,c-diamide synthase: B0X70_15360.
Step 11: Hydrogenobyrinate a,c diamide => Cob(II)yrinate a,c diamide. Reaction R05227. No gene is listed for this step.

C1-unit interconversion, prokaryotes (module M00140, partly present)
Step 1: Tetrahydrofolate => 5,10-Methylenetetrahydrofolate. 5,10-Methylenetetrahydrofolate + Glycine + H2O <=> Tetrahydrofolate + L-Serine (R00945, EC 2.1.2.1). Catalysed by glycine hydroxymethyltransferase: B0X70_16960, glyA (B0X70_21310).
Step 2: 5,10-Methylenetetrahydrofolate <=> 5,10-Methenyltetrahydrofolate. 5,10-Methylenetetrahydrofolate + NADP+ <=> 5,10-Methenyltetrahydrofolate + NADPH (R01220, EC 1.5.1.5). Catalysed by methylenetetrahydrofolate dehydrogenase (NADP+) / methenyltetrahydrofolate cyclohydrolase: B0X70_02755.
Step 3: 5,10-Methenyltetrahydrofolate <=> 10-Formyltetrahydrofolate. 5,10-Methenyltetrahydrofolate + H2O <=> 10-Formyltetrahydrofolate + H+ (R01655, EC 3.5.4.9). Catalysed by methylenetetrahydrofolate dehydrogenase (NADP+) / methenyltetrahydrofolate cyclohydrolase: B0X70_02755.
Step 4: 10-Formyltetrahydrofolate => Tetrahydrofolate. Reaction R00943. No gene is listed for this step.

Further reactions
Coproporphyrin III => Fe-coproporphyrin III. Fe-coproporphyrin III + 2 H+ <=> Coproporphyrin III + Fe2+ (R11329, EC 4.99.1.9). Catalysed by protoporphyrin/coproporphyrin ferrochelatase: B0X70_19100.
L-Tryptophan => L-Formylkynurenine. L-Tryptophan + Oxygen <=> L-Formylkynurenine (R00678, EC 1.13.11.11). Catalysed by tryptophan 2,3-dioxygenase: B0X70_07370.
D-Fructose 6-phosphate => D-Mannose 6-phosphate. D-Mannose 6-phosphate <=> D-Fructose 6-phosphate (R00772, EC 5.3.1.8). Catalysed by mannose-6-phosphate isomerase: B0X70_12140.
D-Glucose 1-phosphate => UDP-glucose. UTP + D-Glucose 1-phosphate <=> Diphosphate + UDP-glucose (R00289, EC 2.7.7.9). Catalysed by UTP--glucose-1-phosphate uridylyltransferase: B0X70_12650.
UDP-glucose => UDP-glucuronate. UDP-glucose + H2O + 2 NAD+ <=> UDP-glucuronate + 2 NADH + 2 H+ (R00286, EC 1.1.1.22). Catalysed by UDPglucose 6-dehydrogenase: B0X70_12645.
Thiamin monophosphate => Thiamine. Thiamin monophosphate + H2O <=> Thiamine + Orthophosphate (R02135, EC 3.1.3.1). Catalysed by alkaline phosphatase: B0X70_02995.
3-Aminopropanal => beta-Alanine. 3-Aminopropanal + NAD+ + H2O <=> beta-Alanine + NADH + H+ (R00904, EC 1.2.1.3). Catalysed by aldehyde dehydrogenase (NAD+): B0X70_18620.
8-Amino-7-(carboxyamino)nonanoate => Dethiobiotin. 8-Amino-7-(carboxyamino)nonanoate + ATP <=> Dethiobiotin + ADP + Orthophosphate (R12934, EC 6.3.3.3). Catalysed by dethiobiotin synthetase: B0X70_07765, B0X70_11475.
Chorismate => 4-Amino-4-deoxychorismate. Chorismate + L-Glutamine <=> 4-Amino-4-deoxychorismate + L-Glutamate (R01716, EC 2.6.1.85). Catalysed by para-aminobenzoate synthetase component II: B0X70_01860; para-aminobenzoate synthetase component I: pabB (B0X70_13735); para-aminobenzoate synthetase: B0X70_18035.
4-Amino-4-deoxychorismate => 4-Aminobenzoate. 4-Amino-4-deoxychorismate <=> 4-Aminobenzoate + Pyruvate (R05553, EC 4.1.3.38). Catalysed by 4-amino-4-deoxychorismate lyase: B0X70_14460.
Phylloquinone => Phylloquinol. Phylloquinone + NADH + H+ <=> Phylloquinol + NAD+ (R03816, EC 1.6.5.2). Catalysed by NAD(P)H dehydrogenase (quinone): B0X70_10100.
Heme => Heme O. Heme + H2O + trans,trans-Farnesyl diphosphate <=> Heme O + Diphosphate (R07411, EC 2.5.1.141). Catalysed by heme o synthase: B0X70_19320.
GTP => 7,8-Dihydroneopterin 3'-triphosphate. GTP + H2O <=> 7,8-Dihydroneopterin 3'-triphosphate + Formate (R00424, EC 3.5.4.16). Catalysed by GTP cyclohydrolase IA: B0X70_08025, B0X70_14240.
7,8-Dihydroneopterin 3'-triphosphate => 6-Pyruvoyltetrahydropterin. 7,8-Dihydroneopterin 3'-triphosphate <=> 6-Pyruvoyltetrahydropterin + Triphosphate (R04286, EC 4.2.3.12). Catalysed by 6-pyruvoyltetrahydropterin/6-carboxytetrahydropterin synthase: B0X70_04025, B0X70_14245.
4-Methyl-5-(2-phosphooxyethyl)thiazole + 4-Amino-5-hydroxymethyl-2-methylpyrimidine diphosphate => Thiamin monophosphate. 4-Amino-5-hydroxymethyl-2-methylpyrimidine diphosphate + 4-Methyl-5-(2-phosphooxyethyl)thiazole <=> Diphosphate + Thiamin monophosphate (R03223, EC 2.5.1.3). Catalysed by thiamine-phosphate pyrophosphorylase: B0X70_02305.
Menaquinone => Menaquinol. Menaquinone + H+ + NADH <=> Menaquinol + NAD+ (R02964, EC 1.6.5.2). Catalysed by NAD(P)H dehydrogenase (quinone): B0X70_10100.
NAD+ => NADP+. ATP + NAD+ <=> ADP + NADP+ (R00104, EC 2.7.1.23). Catalysed by NAD+ kinase: ppnK (B0X70_17265).
6-Hydroxymethyl-7,8-dihydropterin diphosphate => N-[(7,8-Dihydropterin-6-yl)methyl]-4-(beta-D-ribofuranosyl)aniline 5'-phosphate. 6-Hydroxymethyl-7,8-dihydropterin diphosphate + 4-(beta-D-Ribofuranosyl)aniline 5'-phosphate <=> N-[(7,8-Dihydropterin-6-yl)methyl]-4-(beta-D-ribofuranosyl)aniline 5'-phosphate + Diphosphate (R10339, EC 2.5.1.105). Catalysed by 7,8-dihydropterin-6-yl-methyl-4-(beta-D-ribofuranosyl)aminobenzene 5'-phosphate synthase: B0X70_06955.
Dihydrofolate <=> Folate. Dihydrofolate + NAD+ <=> Folate + NADH + H+ (R02235, EC 1.5.1.3). Catalysed by dihydrofolate reductase: folA.
Folate => Tetrahydrofolate. Tetrahydrofolate + 2 NAD+ <=> Folate + 2 NADH + 2 H+ (R00937, EC 1.5.1.3). Catalysed by dihydrofolate reductase: folA.
Tetrahydrofolate <=> THF-L-glutamate. ATP + Tetrahydrofolate + L-Glutamate <=> ADP + Orthophosphate + THF-L-glutamate (R00942, EC 6.3.2.17). Catalysed by dihydrofolate synthase / folylpolyglutamate synthase: B0X70_16335.
Folate => Tetrahydrofolate. Tetrahydrofolate + 2 NADP+ <=> Folate + 2 NADPH + 2 H+ (R00940, EC 1.5.1.3). Catalysed by dihydrofolate reductase: folA.
Dihydrofolate <=> Folate. Dihydrofolate + NADP+ <=> Folate + NADPH + H+ (R02236, EC 1.5.1.3). Catalysed by dihydrofolate reductase: folA.
UDP-glucuronate <=> UDP-D-galacturonate (R01385, EC 5.1.3.6). Catalysed by UDP-glucuronate 4-epimerase: B0X70_12640.
4-Amino-5-hydroxymethyl-2-methylpyrimidine => 4-Amino-2-methyl-5-(phosphooxymethyl)pyrimidine. ATP + 4-Amino-5-hydroxymethyl-2-methylpyrimidine <=> ADP + 4-Amino-2-methyl-5-(phosphooxymethyl)pyrimidine (R03471, EC 2.7.1.49). Catalysed by hydroxymethylpyrimidine/phosphomethylpyrimidine kinase: B0X70_14185.
Enzyme N6-(dihydrolipoyl)lysine <=> Enzyme N6-(lipoyl)lysine. Enzyme N6-(dihydrolipoyl)lysine + NAD+ <=> Enzyme N6-(lipoyl)lysine + NADH + H+ (R07618, EC 1.8.1.4). Catalysed by dihydrolipoyl dehydrogenase: B0X70_18245.
Pyridoxal <=> Pyridoxal phosphate. ATP + Pyridoxal <=> ADP + Pyridoxal phosphate (R00174, EC 2.7.1.35). Catalysed by pyridoxine kinase: B0X70_13175.
L-Methionine => S-Adenosyl-L-methionine. Orthophosphate + Diphosphate + S-Adenosyl-L-methionine <=> ATP + L-Methionine + H2O (R00177, EC 2.5.1.6). Catalysed by S-adenosylmethionine synthetase: B0X70_18555.
Nicotinamide => Nicotinate. Nicotinamide + H2O <=> Nicotinate + Ammonia (R01268, EC 3.5.1.19). Catalysed by nicotinamidase/pyrazinamidase: B0X70_12965.
Nicotinate => Nicotinate D-ribonucleotide. Nicotinate D-ribonucleotide + Diphosphate + ADP + Orthophosphate <=> Nicotinate + 5-Phospho-alpha-D-ribose 1-diphosphate + ATP + H2O + H+ (R01724, EC 6.3.4.21). Catalysed by nicotinate phosphoribosyltransferase: B0X70_08985.
Cob(I)alamin => Cobamide coenzyme. ATP + Cob(I)alamin <=> Triphosphate + Cobamide coenzyme (R01492, EC 2.5.1.17). Catalysed by cob(I)alamin adenosyltransferase: B0X70_12445, B0X70_15175.
Biopterin => Tetrahydrobiopterin. Tetrahydrobiopterin + 2 NADP+ <=> Biopterin + 2 NADPH + 2 H+ (R01812, EC 1.5.1.33). Catalysed by pteridine reductase: B0X70_14265.
Pyridoxine <=> Pyridoxine phosphate. ATP + Pyridoxine <=> ADP + Pyridoxine phosphate (R01909, EC 2.7.1.35). Catalysed by pyridoxine kinase: B0X70_13175.
L-Cysteine => [Enzyme]-S-sulfanylcysteine. [Enzyme]-cysteine + L-Cysteine <=> [Enzyme]-S-sulfanylcysteine + L-Alanine (R07460, EC 2.8.1.7). Catalysed by cysteine desulfurase: B0X70_04985, B0X70_15910, B0X70_16920, B0X70_23625.
Biopterin => 7,8-Dihydrobiopterin. 7,8-Dihydrobiopterin + NADP+ <=> Biopterin + NADPH + H+ (R12644, EC 1.5.1.33). Catalysed by pteridine reductase: B0X70_14265.
7,8-Dihydrobiopterin => Tetrahydrobiopterin. Tetrahydrobiopterin + NADP+ <=> 7,8-Dihydrobiopterin + NADPH + H+ (R11765, EC 1.5.1.3, 1.5.1.33). Catalysed by dihydrofolate reductase: folA; pteridine reductase: B0X70_14265.
THF-polyglutamate <=> THF-polyglutamate. ATP + THF-polyglutamate(n) + L-Glutamate <=> ADP + Orthophosphate + THF-polyglutamate(n+1) (R04241, EC 6.3.2.17). Catalysed by dihydrofolate synthase / folylpolyglutamate synthase: B0X70_16335.

Other genes on the map
B0X70_22695: hypothetical protein [K24843]

Modules complete in this genome
Riboflavin biosynthesis, plants and bacteria, GTP => riboflavin/FMN/FAD (M00125)
Tetrahydrofolate biosynthesis, GTP => THF (M00126)
Thiamine biosynthesis, prokaryotes, AIR (+ DXP/tyrosine) => TMP/TPP (M00127)
Adenine ribonucleotide biosynthesis, IMP => ADP,ATP (M00049)
De novo pyrimidine biosynthesis, glutamine (+ PRPP) => UMP (M00051)
Pyrimidine ribonucleotide biosynthesis, UMP => UDP/UTP,CDP/CTP (M00052)
NAD biosynthesis, aspartate => quinolinate => NAD (M00115)
Menaquinone biosynthesis, chorismate (+ polyprenyl-PP) => menaquinol (M00116)
Ubiquinone biosynthesis, prokaryotes, chorismate (+ polyprenyl-PP) => ubiquinol (M00117)
Glutathione biosynthesis, glutamate => glutathione (M00118)
Pantothenate biosynthesis, valine/L-aspartate => pantothenate (M00119)
Coenzyme A biosynthesis, pantothenate => CoA (M00120)
Heme biosynthesis, plants and bacteria, glutamate => heme (M00121)
Cobalamin biosynthesis, cobyrinate a,c-diamide => cobalamin (M00122)
Biotin biosynthesis, pimeloyl-ACP/CoA => biotin (M00123)
Pyridoxal phosphate biosynthesis, erythrose-4P => pyridoxal-P (M00124)
Pimeloyl-ACP biosynthesis, BioC-BioH pathway, malonyl-ACP => pimeloyl-ACP (M00572)
Lipoic acid biosynthesis, plants and bacteria, octanoyl-ACP => dihydrolipoyl-E2/H (M00881)
Molybdenum cofactor biosynthesis, GTP => molybdenum cofactor (M00880)
